One subsystem of Path2Models BMID000000142416, a genome-scale metabolic model of Listeria monocytogenes FSL R2-561: 24 reactions and 25 genes.
The model assigns no subsystems; reactions are grouped by the KEGG pathway of their KEGG reaction, so a group may be only a fragment of its pathway. Arrows are two-way because the pipeline did not curate directions.

1. 10-Formyltetrahydrofolate:L-methionyl-tRNA N-formyltransferase, EC 2.1.2.9
   (6S)-5,6,7,8-tetrahydrofolate + N-formylmethionyl-tRNA(fMet) <=> 10-formyltetrahydrofolate(2-) + Met-tRNA(Met)  (intracellular)
   Genes: LMKG_00515

2. L-Methionine:tRNAMet ligase (AMP-forming), EC 6.1.1.10
   H(+) + diphosphate(3-) + AMP + Met-tRNA(Met) <=> ATP + L-methionine zwitterion + tRNA(Met)  (intracellular)
   Genes: LMKG_02798

3. L-Cysteine:tRNA(Cys) ligase (AMP-forming), EC 6.1.1.16
   H(+) + ATP + L-cysteine zwitterion + tRNA(Cys) <=> diphosphate(3-) + AMP + L-cysteinyl-tRNA(Cys)  (intracellular)
   Genes: LMKG_01687

4. L-Isoleucine:tRNA(Ile) ligase (AMP-forming), EC 6.1.1.5
   H(+) + diphosphate(3-) + AMP + L-isoleucyl-tRNA(Ile) <=> L-isoleucine zwitterion + ATP + tRNA(Ile)  (intracellular)
   Genes: LMKG_00305

5. L-Asparagine:tRNA(Asn) ligase (AMP-forming), EC 6.1.1.22
   H(+) + diphosphate(3-) + AMP + Asn-tRNA(Asn) <=> L-asparagine zwitterion + ATP + tRNA(Asn)  (intracellular)
   Genes: LMKG_00439

6. L-Histidine:tRNA(His) ligase (AMP-forming), EC 6.1.1.21
   H(+) + diphosphate(3-) + AMP + L-histidyl-tRNA(His) <=> L-histidine zwitterion + ATP + tRNA(His)  (intracellular)
   Genes: LMKG_00691

7. L-Phenylalanine:tRNA(Ala) ligase (AMP-forming), EC 6.1.1.20
   H(+) + diphosphate(3-) + AMP + L-phenylalanyl-tRNA(Phe) <=> ATP + tRNA(Phe) + L-phenylalanine  (intracellular)
   Genes: LMKG_01705 or LMKG_01706

8. L-Arginine:tRNA(Arg) ligase (AMP-forming), EC 6.1.1.19
   2 H(+) + diphosphate(3-) + AMP + Arg-tRNA(Arg) <=> ATP + L-argininium(1+) + tRNA(Arg)  (intracellular)
   Genes: LMKG_02952

9. glycine:tRNA(Gly) ligase (AMP-forming), EC 6.1.1.14
   H(+) + diphosphate(3-) + AMP + glycyl-tRNA(Gly) <=> glycine + ATP + tRNA(Gly)  (intracellular)
   Genes: LMKG_00756 or LMKG_00757

10. L-Aspartate:tRNA(Asp) ligase (AMP-forming), EC 6.1.1.12, 6.1.1.23
   ATP + L-aspartate(1-) + tRNA(Asp) <=> diphosphate(3-) + AMP + L-aspartyl-tRNA(Asn)  (intracellular)
   Genes: LMKG_00692

11. Asp-tRNA(Asn):L-glutamine amido-ligase (ADP-forming), EC 6.3.5.6
   H2O + ATP + L-glutamine zwitterion + L-aspartyl-tRNA(Asn) <=> 2 H(+) + ADP + L-glutamate + Asn-tRNA(Asn) + phosphate  (intracellular)
   Genes: LMKG_02597 or LMKG_02598 or LMKG_02599

12. Glu-tRNA(Gln):L-glutamine amido-ligase(ADP-forming), EC 6.3.5.7
   H2O + ATP + L-glutamine zwitterion + L-glutamyl-tRNA(Glu) <=> 2 H(+) + ADP + L-glutamate + Gln-tRNA(Gln) + phosphate  (intracellular)
   Genes: LMKG_02597 or LMKG_02598 or LMKG_02599

13. L-Glutamate:tRNA(Gln) ligase (AMP-forming), EC 6.1.1.24
   H(+) + ATP + tRNA(Gln) + L-glutamate <=> diphosphate(3-) + AMP + L-glutamyl-tRNA(Glu)  (intracellular)
   Genes: LMKG_01690

14. L-glutamate:tRNA(Glu) ligase (AMP-forming), EC 6.1.1.17, 6.1.1.24
   ATP + L-glutamate + tRNA(Glu) <=> diphosphate(3-) + AMP + L-glutamyl-tRNA(Glu)  (intracellular)
   Genes: LMKG_01690

15. L-Serine:tRNA(Ser) ligase (AMP-forming), EC 6.1.1.11
   H(+) + diphosphate(3-) + AMP + L-seryl-tRNA(Ser) <=> ATP + L-serine + tRNA(Ser)  (intracellular)
   Genes: LMKG_02091

16. L-serine:tRNASec ligase (AMP-forming), EC 6.1.1.11
   H(+) + ATP + L-serine + tRNA(Sec) <=> diphosphate(3-) + AMP + L-seryl-tRNA(Sec)  (intracellular)
   Genes: LMKG_02091

17. L-Valine:tRNAVal ligase (AMP-forming), EC 6.1.1.9
   H(+) + diphosphate(3-) + AMP + L-valyl-tRNA(Val) <=> L-valine zwitterion + ATP + tRNA(Val)  (intracellular)
   Genes: LMKG_00657

18. L-Alanine:tRNA(Ala) ligase (AMP-forming), EC 6.1.1.7
   H(+) + diphosphate(3-) + AMP + Ala-tRNA(Ala) <=> ATP + L-alanine zwitterion + tRNA(Ala)  (intracellular)
   Genes: LMKG_00708

19. L-Lysine:tRNALys ligase (AMP-forming), EC 6.1.1.6
   H(+) + ATP + L-lysinium(1+) + MNXM95609 <=> diphosphate(3-) + AMP + L-lysyl-tRNA(Lys)  (intracellular)
   Genes: LMKG_03123

20. L-Leucine:tRNA(Leu) ligase (AMP-forming), EC 6.1.1.4
   H(+) + diphosphate(3-) + AMP + Leu-tRNA(Leu) <=> L-leucine zwitterion + ATP + tRNA(Leu)  (intracellular)
   Genes: LMKG_02977

21. L-Threonine:tRNA(Thr) ligase (AMP-forming), EC 6.1.1.3
   H(+) + diphosphate(3-) + AMP + L-threonyl-tRNA(Thr) <=> L-threonine zwitterion + ATP + tRNA(Thr)  (intracellular)
   Genes: LMKG_00650

22. L-Tryptophan -tRNA(Trp) ligase (AMP-forming), EC 6.1.1.2
   H(+) + diphosphate(3-) + AMP + L-tryptophyl-tRNA(Trp) <=> ATP + tRNA(Trp) + L-tryptophan zwitterion  (intracellular)
   Genes: LMKG_00111

23. L-Tyrosine:tRNA(Tyr) ligase (AMP-forming), EC 6.1.1.1
   H(+) + diphosphate(3-) + AMP + L-tyrosyl-tRNA(Tyr) <=> ATP + L-tyrosine zwitterion + tRNA(Tyr)  (intracellular)
   Genes: LMKG_00605

24. L-proline:tRNA(Pro) ligase (AMP-forming), EC 6.1.1.15
   H(+) + diphosphate(3-) + AMP + L-prolyl-tRNA(Pro) <=> L-proline + ATP + tRNA(Pro)  (intracellular)
   Genes: LMKG_00900

Subsystem: Aminoacyl-tRNA biosynthesis